# Glycolysis / Gluconeogenesis - Methanosarcina sp. MTP4
KEGG pathway metm00010
Organism: Methanosarcina sp. MTP4 (Prokaryotes > Archaea > Methanobacteriota > Methanosarcina)
The steps and any description are KEGG's general ones. This genome's genes are matched to them by orthology.
Class: Metabolism > Carbohydrate metabolism

Glycolysis is the process of converting glucose into pyruvate and generating small amounts of ATP (energy) and NADH (reducing power). It is a central pathway that produces important precursor metabolites: six-carbon compounds of glucose-6P and fructose-6P and three-carbon compounds of glycerone-P, glyceraldehyde-3P, glycerate-3P, phosphoenolpyruvate, and pyruvate. Acetyl-CoA, another important precursor metabolite, is produced by oxidative decarboxylation of pyruvate. When the enzyme genes of this pathway are examined in completely sequenced genomes, the reaction steps of three-carbon compounds from glycerone-P to pyruvate form a conserved core module, which is found in almost all organisms and which sometimes contains operon structures in bacterial genomes. Gluconeogenesis is a synthesis pathway of glucose from noncarbohydrate precursors. It is essentially a reversal of glycolysis with minor variations of alternative paths.

[Glycolysis (Embden-Meyerhof pathway), glucose => pyruvate (module M00001, complete in this genome)]
1) alpha-D-Glucose => alpha-D-Glucose 6-phosphate. alpha-D-Glucose + ADP <=> alpha-D-Glucose 6-phosphate + AMP (R09085, EC 2.7.1.147). Catalysed by ADP-dependent phosphofructokinase/glucokinase: MSMTP_2385, MSMTP_2386.
2) alpha-D-Glucose 6-phosphate <=> D-Fructose 6-phosphate (R13199, EC 5.3.1.9). Catalysed by glucose-6-phosphate isomerase, archaeal: MSMTP_0145, MSMTP_2621.
3) D-Fructose 6-phosphate => D-Fructose 1,6-bisphosphate. ADP + D-Fructose 6-phosphate <=> AMP + D-Fructose 1,6-bisphosphate (R05805, EC 2.7.1.146). Catalysed by ADP-dependent phosphofructokinase/glucokinase: MSMTP_2385, MSMTP_2386.
4) D-Fructose 1,6-bisphosphate <=> Glycerone phosphate + D-Glyceraldehyde 3-phosphate (R01068, EC 4.1.2.13). Catalysed by fructose-bisphosphate aldolase / 6-deoxy-5-ketofructose 1-phosphate synthase: MSMTP_0658; fructose-bisphosphate aldolase / 2-amino-3,7-dideoxy-D-threo-hept-6-ulosonate synthase: MSMTP_0060, MSMTP_2943.
5) Glycerone phosphate <=> D-Glyceraldehyde 3-phosphate. D-Glyceraldehyde 3-phosphate <=> Glycerone phosphate (R01015, EC 5.3.1.1). Catalysed by triosephosphate isomerase (TIM): MSMTP_0041.
6) D-Glyceraldehyde 3-phosphate <=> 3-Phospho-D-glyceroyl phosphate. D-Glyceraldehyde 3-phosphate + Orthophosphate + NAD+ <=> 3-Phospho-D-glyceroyl phosphate + NADH + H+ (R01061, EC 1.2.1.59). Catalysed by glyceraldehyde-3-phosphate dehydrogenase (NAD(P)+) (phosphorylating): MSMTP_1360. Alternatively: D-Glyceraldehyde 3-phosphate + Orthophosphate + NADP+ <=> 3-Phospho-D-glyceroyl phosphate + NADPH + H+ (R01063, EC 1.2.1.59). Catalysed by glyceraldehyde-3-phosphate dehydrogenase (NAD(P)+) (phosphorylating): MSMTP_1360.
7) 3-Phospho-D-glyceroyl phosphate <=> 3-Phospho-D-glycerate. ATP + 3-Phospho-D-glycerate <=> ADP + 3-Phospho-D-glyceroyl phosphate (R01512, EC 2.7.2.3). Catalysed by phosphoglycerate kinase: MSMTP_2399.
8) 3-Phospho-D-glycerate <=> 2-Phospho-D-glycerate. 2-Phospho-D-glycerate <=> 3-Phospho-D-glycerate (R01518, EC 5.4.2.11, 5.4.2.12). Catalysed by 2,3-bisphosphoglycerate-dependent phosphoglycerate mutase: MSMTP_1900; 2,3-bisphosphoglycerate-independent phosphoglycerate mutase: MSMTP_0458; 2,3-bisphosphoglycerate-independent phosphoglycerate mutase: MSMTP_3139.
9) 2-Phospho-D-glycerate <=> Phosphoenolpyruvate. 2-Phospho-D-glycerate <=> Phosphoenolpyruvate + H2O (R00658, EC 4.2.1.11). Catalysed by enolase 1/2/3: MSMTP_1552.
10) Phosphoenolpyruvate => Pyruvate. ATP + Pyruvate <=> ADP + Phosphoenolpyruvate (R00200, EC 2.7.1.40). Catalysed by pyruvate kinase: MSMTP_0657.

[Further reactions]
D-Fructose 1,6-bisphosphate => D-Fructose 6-phosphate. D-Fructose 1,6-bisphosphate + H2O <=> D-Fructose 6-phosphate + Orthophosphate (R00762, EC 3.1.3.11). Catalysed by fructose-1,6-bisphosphatase II: MSMTP_2421.
Pyruvate <=> Acetyl-CoA. 2 Reduced ferredoxin + Acetyl-CoA + CO2 + 2 H+ <=> 2 Oxidized ferredoxin + Pyruvate + CoA (R01196, EC 1.2.7.1, 1.2.7.11). Catalysed by pyruvate ferredoxin oxidoreductase alpha subunit: MSMTP_3219; pyruvate ferredoxin oxidoreductase beta subunit: MSMTP_3220; pyruvate ferredoxin oxidoreductase delta subunit: MSMTP_3218; pyruvate ferredoxin oxidoreductase gamma subunit: MSMTP_3217; 2-oxoglutarate/2-oxoacid ferredoxin oxidoreductase subunit alpha: MSMTP_2270; 2-oxoglutarate/2-oxoacid ferredoxin oxidoreductase subunit beta: MSMTP_2271.
beta-D-Glucose <=> beta-D-Glucose 6-phosphate. beta-D-Glucose + ADP <=> beta-D-Glucose 6-phosphate + AMP (R09086, EC 2.7.1.147). Catalysed by ADP-dependent phosphofructokinase/glucokinase: MSMTP_2385, MSMTP_2386.
alpha-D-Glucose 6-phosphate <=> beta-D-Glucose 6-phosphate (R02739, EC 5.3.1.9). Catalysed by glucose-6-phosphate isomerase, archaeal: MSMTP_0145, MSMTP_2621.
alpha-D-Glucose 6-phosphate <=> beta-D-Fructose 6-phosphate (R02740, EC 5.3.1.9). Catalysed by glucose-6-phosphate isomerase, archaeal: MSMTP_0145, MSMTP_2621.
Pyruvate <=> Phosphoenolpyruvate. ATP + Pyruvate + H2O <=> AMP + Phosphoenolpyruvate + Orthophosphate (R00199, EC 2.7.9.2). Catalysed by pyruvate, water dikinase: MSMTP_1307.
Pyruvate <=> Phosphoenolpyruvate. ATP + Pyruvate + Orthophosphate <=> AMP + Phosphoenolpyruvate + Diphosphate (R00206, EC 2.7.9.1). Catalysed by pyruvate, orthophosphate dikinase: MSMTP_2862.
Acetyl-CoA => Acetate. ATP + Acetate + CoA <=> ADP + Acetyl-CoA + Orthophosphate (R00229, EC 6.2.1.13). Catalysed by acetate---CoA ligase (ADP-forming) subunit alpha: MSMTP_1232, MSMTP_2317; acetate---CoA ligase (ADP-forming) subunit beta: MSMTP_2410.
Acetate => Acetyl-CoA. ATP + Acetate + CoA <=> AMP + Diphosphate + Acetyl-CoA (R00235, EC 6.2.1.1). Catalysed by acetyl-CoA synthetase: MSMTP_1759.
D-Glucose 1-phosphate <=> alpha-D-Glucose 6-phosphate (R00959, EC 5.4.2.2). Catalysed by phosphomannomutase / phosphoglucomutase: MSMTP_3044.

[Compounds on the reference map, across all species]
Pyruvate; Acetyl-CoA; D-Glucose; Acetate; Oxaloacetate; Thiamin diphosphate; Phosphoenolpyruvate; Acetaldehyde; D-Fructose 6-phosphate; D-Glucose 1-phosphate; Glycerone phosphate; D-Glyceraldehyde 3-phosphate; (S)-Lactate; 3-Phospho-D-glycerate; beta-D-Glucose; 3-Phospho-D-glyceroyl phosphate; alpha-D-Glucose; D-Fructose 1,6-bisphosphate; Ethanol; 2-Phospho-D-glycerate; alpha-D-Glucose 6-phosphate; 2,3-Bisphospho-D-glycerate; beta-D-Glucose 6-phosphate; Salicin; 2-(alpha-Hydroxyethyl)thiamine diphosphate; Arbutin; Arbutin 6-phosphate; Salicin 6-phosphate; Enzyme N6-(lipoyl)lysine; Enzyme N6-(dihydrolipoyl)lysine; [Dihydrolipoyllysine-residue acetyltransferase] S-acetyldihydrolipoyllysine

[Modules complete in this genome]
Glycolysis, core module involving three-carbon compounds (M00002)
Glycolysis (Embden-Meyerhof pathway), glucose => pyruvate (M00001)
Pyruvate oxidation, pyruvate => acetyl-CoA (M00307)

[Related pathways]
Citrate cycle (TCA cycle); Pentose phosphate pathway; Starch and sucrose metabolism; Pyruvate metabolism; Propanoate metabolism; Carbon fixation by Calvin cycle
